Pathway: Acarbose and validamycin biosynthesis - Klebsiella pneumoniae subsp. pneumoniae KPNIH32
KEGG pathway kpg00525
Organism: Klebsiella pneumoniae subsp. pneumoniae KPNIH32 (Prokaryotes > Bacteria > Enterobacteria > Klebsiella)
Projected from a reference pathway through KEGG orthologs, so not all of it need apply to this organism.
Class: Metabolism > Biosynthesis of other secondary metabolites

Reactions:
  D-Glucose 1-phosphate => dTDP-glucose. dTTP + D-Glucose 1-phosphate <=> Diphosphate + dTDP-glucose (R02328, EC 2.7.7.24). Catalysed by glucose-1-phosphate thymidylyltransferase: KPNIH32_00740, KPNIH32_18340.
  dTDP-glucose => dTDP-4-oxo-6-deoxy-D-glucose. dTDP-glucose <=> dTDP-4-oxo-6-deoxy-D-glucose + H2O (R06513, EC 4.2.1.46). Catalysed by dTDP-glucose 4,6-dehydratase: KPNIH32_00735, KPNIH32_18345.
